AGORA2 Staphylococcus aureus M0077: Terpenoid backbone biosynthesis
Organism: Staphylococcus aureus M0077
8 reactions and 5 genes.

- Glyceraldehyde 3-phosphate + H+ + Pyruvate => CO2 + 1-deoxy-D-xylulose 5-phosphate in the cytosol. 1-deoxy-D-xylulose 5-phosphate synthase (EC 4.1.3.37), no gene assigned.
- 2-trans,6-trans,10-trans-geranylgeranyl diphosphate(3-) + Isopentenyl diphosphate => all-trans-Pentaprenyl diphosphate + Diphosphate in the cytosol. geranylgeranyltranstransferase (EC 2.5.1.81), encoded by UG1_RS13795 or UG1_RS13805.
- Isopentenyl diphosphate + all-trans-Pentaprenyl diphosphate => all-trans-Hexaprenyl diphosphate + Diphosphate in the cytosol. trans-pentaprenyltranstransferase (EC 2.5.1.90), encoded by UG1_RS13795 or UG1_RS13805.
- all-trans-Hexaprenyl diphosphate + Isopentenyl diphosphate => all-trans-Heptaprenyl diphosphate + Diphosphate in the cytosol. trans-hexaprenyltranstransferase (EC 2.5.1.30), encoded by UG1_RS13805 and UG1_RS13795.
- all-trans-Heptaprenyl diphosphate + Isopentenyl diphosphate => all-trans-Octaprenyl diphosphate + Diphosphate in the cytosol. all-trans-Heptaprenyltransferase (EC 2.5.1.90), no gene assigned.
- 2-C-methyl-D-erythritol 4-phosphate + CTP + H+ => 4-(cytidine 5-diphospho)-2-C-methyl-D-erythritol + Diphosphate in the cytosol. 2-C-methyl-D-erythritol 4-phosphate cytidylyltransferase (EC 2.7.7.60), encoded by UG1_RS08000 or UG1_RS08020.
- 4-(cytidine 5-diphospho)-2-C-methyl-D-erythritol + ATP => 2-phospho-4-(cytidine 5-diphospho)-2-C-methyl-D-erythritol + ADP + H+ in the cytosol. 4-(cytidine 5-diphospho)-2-C-methyl-D-erythritol kinase (EC 2.7.1.148), encoded by UG1_RS09070.
- Farnesyl diphosphate + 4 Isopentenyl diphosphate => all-trans-Heptaprenyl diphosphate + 4 Diphosphate in the cytosol. prenyl transferase (EC 2.5.1.30), no gene assigned.

Genes: UG1_RS09070, UG1_RS13795, UG1_RS13805, UG1_RS08000, UG1_RS08020